PlantCoreMetabolism v1.3.0 (NAMlab/PlantEd): glycinebiosynthesisI
Organism: an organism or community that the file does not name
9 reactions.

1. GLYOHMETRANS-RXN:NIL (GLYOHMETRANS_RXN_c_root), EC 2.1.2.1
   SER + THF ⇌ GLY + H2O + METHYLENE-THF  (cytoplasm)

2. GLYOHMETRANS-RXN:NIL (GLYOHMETRANS_RXN_m_root), EC 2.1.2.1
   SER + THF ⇌ METHYLENE-THF + GLY + H2O  (mitochondrion)

3. GLYOHMETRANS-RXN:NIL (GLYOHMETRANS_RXN_p_root), EC 2.1.2.1
   THF + SER ⇌ GLY + H2O + METHYLENE-THF  (plastid)

4. GLYOHMETRANS-RXN:NIL (GLYOHMETRANS_RXN_c_stem), EC 2.1.2.1
   SER + THF ⇌ METHYLENE-THF + GLY + H2O  (cytoplasm)

5. GLYOHMETRANS-RXN:NIL (GLYOHMETRANS_RXN_m_stem), EC 2.1.2.1
   SER + THF ⇌ METHYLENE-THF + GLY + H2O  (mitochondrion)

6. GLYOHMETRANS-RXN:NIL (GLYOHMETRANS_RXN_p_stem), EC 2.1.2.1
   THF + SER ⇌ GLY + METHYLENE-THF + H2O  (plastid)

7. GLYOHMETRANS-RXN:NIL (GLYOHMETRANS_RXN_c_leaf), EC 2.1.2.1
   SER + THF ⇌ METHYLENE-THF + GLY + H2O  (cytoplasm)

8. GLYOHMETRANS-RXN:NIL (GLYOHMETRANS_RXN_m_leaf), EC 2.1.2.1
   SER + THF ⇌ METHYLENE-THF + GLY + H2O  (mitochondrion)

9. GLYOHMETRANS-RXN:NIL (GLYOHMETRANS_RXN_p_leaf), EC 2.1.2.1
   THF + SER ⇌ GLY + METHYLENE-THF + H2O  (plastid)